Path2Models BMID000000140560: Alanine, aspartate and glutamate metabolism
Organism: Geobacillus thermoleovorans CCB_US3_UF5
28 reactions and 55 genes.
The model assigns no subsystems; reactions are grouped by the KEGG pathway of their KEGG reaction, so a group may be only a fragment of its pathway. Arrows are two-way because the pipeline did not curate directions.

- H2O + L-glutamine zwitterion + 5-phosphoribosyl diphosphate <-> diphosphate(3-) + 5-phosphonato-D-ribosylaminium(1-) + L-glutamate in the intracellular. 5-phosphoribosylamine:diphosphate phospho-alpha-D-ribosyltransferase (glutamate-amidating) (EC 2.4.2.14), encoded by GTCCBUS3UF5_3510 or MetaCyc_GJY8_394_MONOMER.
- H2O + 2 ATP + L-glutamine zwitterion + bicarbonate <-> 2 H(+) + carbamoyl phosphate(2-) + 2 ADP + L-glutamate + phosphate in the intracellular. hydrogen-carbonate:L-glutamine amido-ligase (ADP-forming, carbamate-phosphorylating) (EC 6.3.5.5), encoded by GTCCBUS3UF5_13400 or GTCCBUS3UF5_13410 or GTCCBUS3UF5_9480 or GTCCBUS3UF5_9490 or MetaCyc_GJY8_1009_MONOMER or MetaCyc_GJY8_1010_MONOMER or MetaCyc_GJY8_1395_MONOMER or MetaCyc_GJY8_1396_MONOMER.
- H(+) + N-carbamoyl-L-aspartate(2-) + phosphate <-> carbamoyl phosphate(2-) + L-aspartate(1-) in the intracellular. carbamoyl-phosphate:L-aspartate carbamoyltransferase (EC 2.1.3.2), encoded by GTCCBUS3UF5_13380 or MetaCyc_GJY8_1393_MONOMER.
- H(+) + IMP(2-) + L-aspartate(1-) + GTP <-> 2 H(+) + GDP(2-) + N(6)-(1,2-dicarboxylatoethyl)-AMP(4-) + phosphate in the intracellular. IMP:L-aspartate ligase (GDP-forming) (EC 6.3.4.4), encoded by GTCCBUS3UF5_38920 or MetaCyc_GJY8_3970_MONOMER.
- AMP + fumarate(2-) <-> N(6)-(1,2-dicarboxylatoethyl)-AMP(4-) in the intracellular. N6-(1,2-dicarboxyethyl)AMP AMP-lyase (fumarate-forming) (EC 4.3.2.2), encoded by GTCCBUS3UF5_3460 or MetaCyc_GJY8_389_MONOMER.
- H2O + ATP + L-glutamine zwitterion + L-aspartate(1-) <-> H(+) + diphosphate(3-) + AMP + L-asparagine zwitterion + L-glutamate in the intracellular. L-aspartate:L-glutamine amido-ligase (AMP-forming) (EC 6.3.5.4), encoded by GTCCBUS3UF5_10760 or GTCCBUS3UF5_7790 or GTCCBUS3UF5_25220 or GTCCBUS3UF5_16530 or GTCCBUS3UF5_16630 or GTCCBUS3UF5_16640 or MetaCyc_GJY8_842_MONOMER or MetaCyc_GJY8_1134_MONOMER.
- NH4(+) + L-aspartate(1-) <-> L-asparagine zwitterion + H2O in the intracellular. L-Asparagine amidohydrolase (EC 3.5.1.1, 3.5.1.38, 3.5.5.4), encoded by GTCCBUS3UF5_25220 or GTCCBUS3UF5_10760 or GTCCBUS3UF5_7790 or MetaCyc_GJY8_2586_MONOMER.
- H(+) + diphosphate(3-) + AMP + L-asparagine zwitterion <-> NH4(+) + ATP + L-aspartate(1-) in the intracellular. L-aspartate:ammonia ligase (AMP-forming) (EC 6.3.1.1, 6.3.5.4), encoded by GTCCBUS3UF5_10760 or GTCCBUS3UF5_25220 or GTCCBUS3UF5_7790 or MetaCyc_GJY8_842_MONOMER or MetaCyc_GJY8_1134_MONOMER.
- H2O + dioxygen + L-aspartate(1-) <-> NH4(+) + hydrogen peroxide + oxaloacetate in the intracellular. L-Aspartic acid:oxygen oxidoreductase (deaminating) (EC 1.4.3.15, 1.4.3.16, 1.4.3.2), encoded by GTCCBUS3UF5_29250.
- H2O + L-alanine zwitterion + NAD(+) <-> H(+) + NADH(2-) + NH4(+) + pyruvate in the intracellular. L-Alanine:NAD+ oxidoreductase (deaminating) (EC 1.4.1.1), encoded by GTCCBUS3UF5_30970 or GTCCBUS3UF5_38610 or MetaCyc_GJY8_3160_MONOMER or MetaCyc_GJY8_3940_MONOMER.
- H(+) + NADH(2-) + 2-oxoglutarate + L-glutamine zwitterion <-> NAD(+) + 2 L-glutamate in the intracellular. L-glutamate:NAD+ oxidoreductase (transaminating) (EC 1.4.1.14), encoded by GTCCBUS3UF5_16530 or GTCCBUS3UF5_16630 or GTCCBUS3UF5_16640 or GTCCBUS3UF5_1960 or GTCCBUS3UF5_24590 or GTCCBUS3UF5_25240 or GTCCBUS3UF5_10760 or GTCCBUS3UF5_7790.
- oxaloacetate + L-glutamate <-> 2-oxoglutarate + L-aspartate(1-) in the intracellular. L-Aspartate:2-oxoglutarate aminotransferase (EC 2.6.1.1), encoded by GTCCBUS3UF5_24590.
- H(+) + 2-oxoglutarate + L-glutamine zwitterion + NADPH <-> NADP(+) + 2 L-glutamate in the intracellular. L-Glutamate:NADP+ oxidoreductase (transaminating) (EC 1.4.1.13), encoded by GTCCBUS3UF5_16530 or GTCCBUS3UF5_16630 or GTCCBUS3UF5_16640 or GTCCBUS3UF5_1960 or GTCCBUS3UF5_24590 or GTCCBUS3UF5_25240 or GTCCBUS3UF5_10760 or GTCCBUS3UF5_7790.
- H2O + NAD(+) + L-glutamate <-> H(+) + NADH(2-) + NH4(+) + 2-oxoglutarate in the intracellular. L-glutamate:NAD+ oxidoreductase (deaminating) (EC 1.4.1.2, 1.4.1.3, 1.4.1.4), encoded by GTCCBUS3UF5_1960 or GTCCBUS3UF5_25240 or GTCCBUS3UF5_16530 or GTCCBUS3UF5_16630 or GTCCBUS3UF5_16640 or GTCCBUS3UF5_24590 or MetaCyc_GJY8_226_MONOMER or MetaCyc_GJY8_2588_MONOMER.
- H2O + NADP(+) + L-glutamate <-> H(+) + NH4(+) + 2-oxoglutarate + NADPH in the intracellular. L-Glutamate:NADP+ oxidoreductase (deaminating) (EC 1.4.1.13, 1.4.1.2, 1.4.1.3, 1.4.1.4), encoded by GTCCBUS3UF5_16530 or GTCCBUS3UF5_16630 or GTCCBUS3UF5_16640 or GTCCBUS3UF5_1960 or GTCCBUS3UF5_24590 or GTCCBUS3UF5_25240 or MetaCyc_GJY8_2588_MONOMER.
- pyruvate + L-glutamate <-> 2-oxoglutarate + L-alanine zwitterion in the intracellular. L-Alanine:2-oxoglutarate aminotransferase (EC 2.6.1.2), encoded by GTCCBUS3UF5_30970 or GTCCBUS3UF5_38610 or GTCCBUS3UF5_24590.
- 4-oxobutanoate + L-glutamate <-> 4-aminobutanoate + 2-oxoglutarate in the intracellular. 4-aminobutanoate:2-oxoglutarate aminotransferase (EC 2.6.1.19), encoded by MetaCyc_GJY8_225_MONOMER.
- H(+) + L-glutamate <-> CO(2) + 4-aminobutanoate in the intracellular. L-glutamate 1-carboxy-lyase (4-aminobutanoate-forming) (EC 4.1.1.15, 4.1.1.19), encoded by MetaCyc_GJY8_2528_MONOMER.
- 3 H(+) + carbamoyl phosphate(2-) + 2 ADP + phosphate <-> CO(2) + NH4(+) + H2O + 2 ATP in the intracellular. Carbon-dioxide:ammonia ligase (ADP-forming,carbamate-phosphorylating) (EC 6.3.4.16), encoded by MetaCyc_GJY8_1396_MONOMER.
- H(+) + L-glutamine zwitterion + ADP + phosphate <-> NH4(+) + ATP + L-glutamate in the intracellular. L-Glutamate:ammonia ligase (ADP-forming) (EC 6.3.1.2), encoded by GTCCBUS3UF5_15280 or GTCCBUS3UF5_18960 or GTCCBUS3UF5_24030 or MetaCyc_GJY8_1582_MONOMER or MetaCyc_GJY8_1948_MONOMER.
- H2O + L-glutamine zwitterion <-> NH4(+) + L-glutamate in the intracellular. L-Glutamine amidohydrolase (EC 1.4.1.13, 1.4.7.1, 3.5.1.2, 3.5.1.38, 4.3.3.6, 6.3.5.4, 6.3.5.5), encoded by GTCCBUS3UF5_24030 or GTCCBUS3UF5_15280 or GTCCBUS3UF5_18960 or MetaCyc_GJY8_18_MONOMER or MetaCyc_GJY8_842_MONOMER or MetaCyc_GJY8_1009_MONOMER or MetaCyc_GJY8_1010_MONOMER or MetaCyc_GJY8_1134_MONOMER or MetaCyc_GJY8_1395_MONOMER or MetaCyc_GJY8_1396_MONOMER or MetaCyc_GJY8_1717_MONOMER or MetaCyc_GJY8_2462_MONOMER.
- 2 H2O + (S)-1-pyrroline-5-carboxylate + NAD(+) <-> H(+) + NADH(2-) + L-glutamate in the intracellular. (S)-1-pyrroline-5-carboxylate:NAD+ oxidoreductase (EC 1.5.1.-, 1.5.1.12), encoded by GTCCBUS3UF5_1940.
- 2 H2O + (S)-1-pyrroline-5-carboxylate + NADP(+) <-> H(+) + NADPH + L-glutamate in the intracellular. (S)-1-pyrroline-5-carboxylate:NADP+ oxidoreductase (EC 1.5.1.12), encoded by GTCCBUS3UF5_1940 or MetaCyc_GJY8_224_MONOMER.
- L-glutamine zwitterion + beta-D-fructofuranose 6-phosphate(2-) <-> 2-ammonio-2-deoxy-D-glucopyranose 6-phosphate(1-) + L-glutamate in the intracellular. L-glutamine:D-fructose-6-phosphate isomerase (deaminating) (EC 2.6.1.16), encoded by GTCCBUS3UF5_1710 or GTCCBUS3UF5_16700 or GTCCBUS3UF5_25630 or MetaCyc_GJY8_201_MONOMER.
- pyruvate + glycine <-> L-alanine zwitterion + glyoxylate in the intracellular. L-Alanine:glyoxylate aminotransferase (EC 2.6.1.44), encoded by GTCCBUS3UF5_30970 or GTCCBUS3UF5_38610.
- pyruvate + L-aspartate(1-) <-> L-alanine zwitterion + oxaloacetate in the intracellular. L-alanine:oxaloacetate aminotransferase (EC 2.6.1.12), encoded by GTCCBUS3UF5_30970 or GTCCBUS3UF5_38610.
- H(+) + diphosphate(3-) + AMP + (N(omega)-L-arginino)succinate(1-) <-> L-citrulline zwitterion + ATP + L-aspartate(1-) in the intracellular. L-Citrulline:L-aspartate ligase (AMP-forming) (EC 6.3.4.5), encoded by GTCCBUS3UF5_31020 or MetaCyc_GJY8_3165_MONOMER.
- L-argininium(1+) + fumarate(2-) <-> (N(omega)-L-arginino)succinate(1-) in the intracellular. 2-(Nomega-L-arginino)succinate arginine-lyase (fumarate-forming) (EC 4.3.2.1), encoded by GTCCBUS3UF5_31010 or MetaCyc_GJY8_3164_MONOMER.

Genes: GTCCBUS3UF5_3510, MetaCyc_GJY8_394_MONOMER, GTCCBUS3UF5_3460, MetaCyc_GJY8_389_MONOMER, GTCCBUS3UF5_38920, MetaCyc_GJY8_3970_MONOMER, GTCCBUS3UF5_13400, GTCCBUS3UF5_13410, GTCCBUS3UF5_9480, GTCCBUS3UF5_9490, MetaCyc_GJY8_1009_MONOMER, MetaCyc_GJY8_1010_MONOMER, MetaCyc_GJY8_1395_MONOMER, MetaCyc_GJY8_1396_MONOMER, GTCCBUS3UF5_13380, MetaCyc_GJY8_1393_MONOMER, GTCCBUS3UF5_10760, GTCCBUS3UF5_7790, GTCCBUS3UF5_25220, GTCCBUS3UF5_16530, GTCCBUS3UF5_16630, GTCCBUS3UF5_16640, MetaCyc_GJY8_842_MONOMER, MetaCyc_GJY8_1134_MONOMER, MetaCyc_GJY8_2586_MONOMER, GTCCBUS3UF5_29250, GTCCBUS3UF5_24590, GTCCBUS3UF5_31020, MetaCyc_GJY8_3165_MONOMER, GTCCBUS3UF5_31010, MetaCyc_GJY8_3164_MONOMER, GTCCBUS3UF5_30970, GTCCBUS3UF5_38610, MetaCyc_GJY8_3160_MONOMER, MetaCyc_GJY8_3940_MONOMER, GTCCBUS3UF5_1960, GTCCBUS3UF5_25240, MetaCyc_GJY8_226_MONOMER, MetaCyc_GJY8_2588_MONOMER, GTCCBUS3UF5_15280, GTCCBUS3UF5_18960, GTCCBUS3UF5_24030, MetaCyc_GJY8_1582_MONOMER, MetaCyc_GJY8_1948_MONOMER, MetaCyc_GJY8_18_MONOMER, MetaCyc_GJY8_1717_MONOMER, MetaCyc_GJY8_2462_MONOMER, GTCCBUS3UF5_1940, MetaCyc_GJY8_224_MONOMER, GTCCBUS3UF5_1710, GTCCBUS3UF5_16700, GTCCBUS3UF5_25630, MetaCyc_GJY8_201_MONOMER, MetaCyc_GJY8_2528_MONOMER, MetaCyc_GJY8_225_MONOMER